Nicotinate and nicotinamide metabolism - Streptomyces sp. YIM 121038
KEGG pathway styi00760
Organism: Streptomyces sp. YIM 121038 (Prokaryotes > Bacteria > Actinomycetota > Streptomyces)
Genes are placed on KEGG's reference pathway by orthology. The organism may not use every step.
Class: Metabolism > Metabolism of cofactors and vitamins

## NAD biosynthesis, aspartate => quinolinate => NAD (module M00115, complete in this genome)
1. L-Aspartate => Iminoaspartate. L-Aspartate + Oxygen <=> Iminoaspartate + Hydrogen peroxide (R00481, EC 1.4.3.16). Catalysed by L-aspartate oxidase: nadB (C9F11_23350).
2. Iminoaspartate => Quinolinate. Quinolinate + 2 H2O + Orthophosphate <=> Iminoaspartate + Glycerone phosphate (R04292, EC 2.5.1.72). Catalysed by quinolinate synthase: nadA (C9F11_12130).
3. Quinolinate => Nicotinate D-ribonucleotide. Nicotinate D-ribonucleotide + Diphosphate + CO2 <=> Quinolinate + 5-Phospho-alpha-D-ribose 1-diphosphate (R03348, EC 2.4.2.19). Catalysed by nicotinate-nucleotide pyrophosphorylase (carboxylating): nadC (C9F11_23355).
4. Nicotinate D-ribonucleotide <=> Deamino-NAD+. ATP + Nicotinate D-ribonucleotide <=> Diphosphate + Deamino-NAD+ (R03005, EC 2.7.7.18). Catalysed by nicotinate-nucleotide adenylyltransferase: nadD (C9F11_14460).
5. Deamino-NAD+ => NAD+. ATP + Deamino-NAD+ + Ammonia <=> AMP + Diphosphate + NAD+ (R00189, EC 6.3.1.5). Catalysed by NAD+ synthase: nadE1 (C9F11_02835). Alternatively: ATP + Deamino-NAD+ + L-Glutamine + H2O <=> AMP + Diphosphate + NAD+ + L-Glutamate (R00257, EC 6.3.5.1). Catalysed by NAD+ synthase (glutamine-hydrolysing): nadE2 (C9F11_12605).

## Further reactions
  Maleic acid <=> Fumarate (R01087, EC 5.2.1.1). Catalysed by maleate isomerase: C9F11_15595.
  Succinate semialdehyde => Succinate. Succinate semialdehyde + NAD+ + H2O <=> Succinate + NADH + H+ (R00713, EC 1.2.1.16). Catalysed by succinate-semialdehyde dehydrogenase / glutarate-semialdehyde dehydrogenase: gabD1 (C9F11_02705), gabD3 (C9F11_24975), davD (C9F11_46045), gabD4 (C9F11_46425).
  Succinate semialdehyde => Succinate. Succinate semialdehyde + NADP+ + H2O <=> Succinate + NADPH + H+ (R00714, EC 1.2.1.16, 1.2.1.79). Catalysed by succinate-semialdehyde dehydrogenase / glutarate-semialdehyde dehydrogenase: gabD1, gabD3, davD, gabD4.
  Nicotinate D-ribonucleotide <=> Nicotinate. Nicotinate D-ribonucleotide + Diphosphate + ADP + Orthophosphate <=> Nicotinate + 5-Phospho-alpha-D-ribose 1-diphosphate + ATP + H2O + H+ (R01724, EC 6.3.4.21). Catalysed by nicotinate phosphoribosyltransferase: pncB1 (C9F11_16075).
  Nicotinate D-ribonucleotide => Nicotinate D-ribonucleoside. Nicotinate D-ribonucleotide + H2O <=> Nicotinate D-ribonucleoside + Orthophosphate (R03346, EC 3.1.3.5). Catalysed by 5'-nucleotidase: yhcR (C9F11_19335); 5'-nucleotidase: nagD (C9F11_15755).
  Nicotinate D-ribonucleoside <=> Nicotinate. Nicotinate D-ribonucleoside + Orthophosphate <=> Nicotinate + alpha-D-Ribose 1-phosphate + H+ (R02295, EC 2.4.2.1). Catalysed by purine-nucleoside phosphorylase: punA (C9F11_25755).
  Deamino-NAD+ => Nicotinate D-ribonucleotide. Deamino-NAD+ + H2O <=> AMP + Nicotinate D-ribonucleotide (R03004, EC 3.6.1.22). Catalysed by NAD+ diphosphatase: nudC (C9F11_26790).
  Nicotinamide => Nicotinate. Nicotinamide + H2O <=> Nicotinate + Ammonia (R01268, EC 3.5.1.19). Catalysed by nicotinamidase/pyrazinamidase: C9F11_16080.
  NAD+ => Nicotinamide D-ribonucleotide. NAD+ + H2O <=> AMP + Nicotinamide D-ribonucleotide (R00103, EC 3.6.1.22). Catalysed by NAD+ diphosphatase: nudC.
  Nicotinamide D-ribonucleotide <=> NAD+. ATP + Nicotinamide D-ribonucleotide <=> Diphosphate + NAD+ (R00137, EC 2.7.7.18). Catalysed by nicotinate-nucleotide adenylyltransferase: nadD.
  NAD+ => NADP+. ATP + NAD+ <=> ADP + NADP+ (R00104, EC 2.7.1.23). Catalysed by NAD+ kinase: ppnK1 (C9F11_09705).
  NAD+ => Nicotinamide. NAD+ + Histone N6-acetyl-L-lysine + H2O <=> Nicotinamide + Histone-L-lysine + O-Acetyl-ADP-ribose + H+ (R10633, EC 2.3.1.286). Catalysed by NAD-dependent protein deacetylase/lipoamidase: cobB2 (C9F11_41070).
  NAD+ => Nicotinamide. NAD+ + Protein N6-acetyl-L-lysine + H2O <=> Nicotinamide + Protein lysine + O-Acetyl-ADP-ribose + H+ (R10634, EC 2.3.1.286). Catalysed by NAD-dependent protein deacetylase/lipoamidase: cobB2.
  Nicotinamide D-ribonucleotide => Nicotinate D-ribonucleotide. Nicotinamide D-ribonucleotide + H2O <=> Nicotinate D-ribonucleotide + Ammonia (R02322, EC 3.5.1.42). Catalysed by nicotinamide-nucleotide amidase: pncC (C9F11_29630).
  Nicotinamide D-ribonucleotide => Nicotinamide-beta-riboside. Nicotinamide D-ribonucleotide + H2O <=> Nicotinamide-beta-riboside + Orthophosphate (R02323, EC 3.1.3.5). Catalysed by 5'-nucleotidase: yhcR; 5'-nucleotidase: nagD.
  Nicotinamide-beta-riboside <=> Nicotinamide. Nicotinamide-beta-riboside + Orthophosphate <=> Nicotinamide + alpha-D-Ribose 1-phosphate (R02294, EC 2.4.2.1). Catalysed by purine-nucleoside phosphorylase: punA.

## Modules complete in this genome
  NAD biosynthesis, aspartate => quinolinate => NAD (M00115)
